Glycine, serine and threonine metabolism in Macrococcus caseolyticus (strain JCSC5402)
Subsystem of Path2Models BMID000000140841, a genome-scale metabolic model of Macrococcus caseolyticus (strain JCSC5402). It holds 21 reactions and 32 genes.
The model assigns no subsystems; reactions are grouped by the KEGG pathway of their KEGG reaction, so a group may be only a fragment of its pathway. Arrows are two-way because the pipeline did not curate directions.

- 3-phospho-D-glycerate ⇌ 2-phospho-D-glycerate in the intracellular. 2-Phospho-D-glycerate 2,3-phosphomutase (EC 5.4.2.1, 5.4.2.4), encoded by MCCL_0524 or MetaCyc_GI03_537_MONOMER.
- H(+) + 3-phospho-D-glycerate + ADP ⇌ D-glycerate + ATP in the intracellular. ATP:(R)-glycerate 3-phosphotransferase (EC 2.7.1.31), encoded by MCCL_0490.
- ATP + L-aspartate(1-) ⇌ 4-phosphonato-L-aspartic acid(2-) + ADP in the intracellular. ATP:L-aspartate 4-phosphotransferase (EC 2.7.2.4), encoded by MCCL_0984 or MCCL_1048 or MetaCyc_GI03_997_MONOMER or MetaCyc_GI03_1059_MONOMER.
- H(+) + 4-phosphonato-L-aspartic acid(2-) + NADPH ⇌ L-aspartate 4-semialdehyde + NADP(+) + phosphate in the intracellular. L-Aspartate-4-semialdehyde:NADP+ oxidoreductase (phosphorylating) (EC 1.2.1.11), encoded by MCCL_1049 or MetaCyc_GI03_1060_MONOMER.
- H(+) + NADH(2-) + L-aspartate 4-semialdehyde ⇌ L-homoserine zwitterion + NAD(+) in the intracellular. L-Homoserine:NAD+ oxidoreductase (EC 1.1.1.3), encoded by MCCL_0985.
- H(+) + O-phosphonato-L-homoserine(2-) + ADP ⇌ ATP + L-homoserine zwitterion in the intracellular. ATP:L-homoserine O-phosphotransferase (EC 2.7.1.39), encoded by MCCL_0987 or MetaCyc_GI03_1000_MONOMER.
- H(+) + L-aspartate 4-semialdehyde + NADPH ⇌ L-homoserine zwitterion + NADP(+) in the intracellular. L-homoserine:NADP+ oxidoreductase (EC 1.1.1.3), encoded by MCCL_0985 or MetaCyc_GI03_998_MONOMER.
- H(+) + NADH(2-) + lipoylprotein ⇌ dihydrolipoylprotein + NAD(+) in the intracellular. dihydrolipoylprotein:NAD+ oxidoreductase (EC 1.8.1.4), encoded by MCCL_0713.
- NH4(+) + dihydrolipoylprotein + (6R)-5,10-methylenetetrahydrofolate ⇌ (6S)-5,6,7,8-tetrahydrofolate + S(8)-aminomethyldihydrolipoylprotein in the intracellular. S-aminomethyldihydrolipoylprotein:(6S)-tetrahydrofolate aminomethyltransferase (ammonia-forming) (EC 2.1.2.10), encoded by MCCL_1181 or MCCL_1766.
- CO(2) + S(8)-aminomethyldihydrolipoylprotein ⇌ glycine + lipoylprotein in the intracellular. glycine:lipoylprotein oxidoreductase (decarboxylating and acceptor-aminomethylating) (EC 1.4.4.2), encoded by MCCL_1179 or MCCL_1180.
- (6R)-5,10-methylenetetrahydrofolate + H2O + glycine ⇌ L-serine + (6S)-5,6,7,8-tetrahydrofolate in the intracellular. 5,10-Methylenetetrahydrofolate:glycine hydroxymethyltransferase (EC 2.1.2.1), encoded by MCCL_1766 or MCCL_1181 or MetaCyc_GI03_1816_MONOMER.
- NH4(+) + pyruvate ⇌ L-serine in the intracellular. L-serine ammonia-lyase (EC 4.2.1.13, 4.3.1.15, 4.3.1.17, 4.3.1.19), encoded by MCCL_0809 or MCCL_0810 or MCCL_0857 or MetaCyc_GI03_821_MONOMER or MetaCyc_GI03_822_MONOMER.
- L-serine + glyoxylate ⇌ glycine + 3-hydroxypyruvate in the intracellular. L-Serine:glyoxylate aminotransferase (EC 2.6.1.45), encoded by MCCL_1766.
- H(+) + CoA + L-2-amino-3-oxobutanoate ⇌ acetyl-CoA(4-) + glycine in the intracellular. Acetyl-CoA:glycine C-acetyltransferase (EC 2.3.1.29, 2.3.1.37), encoded by MCCL_1857 or MetaCyc_GI03_1907_MONOMER.
- H2O + L-cystathionine dizwitterion ⇌ homocysteine zwitterion + L-serine in the intracellular. L-serine hydro-lyase (adding homocysteine; L-cystathionine-forming) (EC 4.2.1.22), encoded by MetaCyc_GI03_1951_MONOMER.
- homocysteine zwitterion + betaine ⇌ N,N-dimethylglycine zwitterion + L-methionine zwitterion in the intracellular. Trimethylaminoacetate:L-homosysteine S-methyltransferase (EC 2.1.1.5), encoded by MCCL_0330.
- 2 H(+) + NADH(2-) + L-2-amino-3-oxobutanoate ⇌ L-threonine zwitterion + NAD(+) in the intracellular. L-threonine:NAD+ oxidoreductase (EC 1.1.1.103), encoded by MetaCyc_GI03_1906_MONOMER.
- NH4(+) + 2-oxobutanoate ⇌ L-threonine zwitterion in the intracellular. L-threonine ammonia-lyase (2-oxobutanoate-forming) (EC 4.3.1.19), encoded by MCCL_0857 or MetaCyc_GI03_821_MONOMER or MetaCyc_GI03_869_MONOMER.
- O-phosphonato-L-homoserine(2-) + H2O ⇌ L-threonine zwitterion + phosphate in the intracellular. O-phospho-L-homoserine phosphate-lyase (adding water;L-threonine-forming) (EC 4.2.3.1, 4.2.99.2), encoded by MCCL_0986 or MetaCyc_GI03_999_MONOMER.
- H2O + L-cystathionine dizwitterion ⇌ NH4(+) + 2-oxobutanoate + L-cysteine zwitterion in the intracellular. L-cystathionine cysteine-lyase (deaminating; 2-oxobutanoate-forming) (EC 4.4.1.1), encoded by MetaCyc_GI03_1951_MONOMER.
- NH4(+) + hydrogen peroxide + methylglyoxal ⇌ ammonioacetone + H2O + dioxygen in the intracellular. aminoacetone:oxygen oxidoreductase(deaminating) (EC 1.4.3.21, 1.4.3.4), no gene assigned.